# De Novo Triacylglycerol Biosynthesis TG(16:1(9Z)/18:3(6Z,9Z,12Z)/22:5(7Z,10Z,13Z,16Z,19Z)) (SMP0089616, PW090636)

Organism: Rattus norvegicus
Category: Metabolic

## Reactions
1. NADH + Dihydroxyacetone phosphate + Hydrogen Ion => NAD + Glycerol 3-phosphate; catalysed by Glycerol-3-phosphate dehydrogenase [NAD(+)], cytoplasmic (Gpd1l)
2. Palmitoleyl-CoA + Glycerol 3-phosphate => Coenzyme A + LPA(16:1(9Z)/0:0); catalysed by Glycerol-3-phosphate acyltransferase 2, mitochondrial (Gpat2)
3. Transport: LPA(16:1(9Z)/0:0) [Mitochondrial Outer Membrane] => LPA(16:1(9Z)/0:0) [Endoplasmic Reticulum Membrane]
4. LPA(16:1(9Z)/0:0) + gamma-Linolenoyl-CoA => Coenzyme A + PA(16:1(9Z)/18:3(6Z,9Z,12Z)); catalysed by 1-acylglycerol-3-phosphate O-acyltransferase 1
5. PA(16:1(9Z)/18:3(6Z,9Z,12Z)) + Water => DG(16:1(9Z)/18:3(6Z,9Z,12Z)/0:0) + Phosphate; catalysed by Lipin 2
6. Clupanodonoyl-CoA + DG(16:1(9Z)/18:3(6Z,9Z,12Z)/0:0) => Coenzyme A + TG(16:1(9Z)/18:3(6Z,9Z,12Z)/22:5(7Z,10Z,13Z,16Z,19Z)); catalysed by Diacylglycerol O-acyltransferase (Dgat1)

## Linked pathways
Glycolysis via Dihydroxyacetone phosphate

## Proteins
Glycerol-3-phosphate dehydrogenase [NAD(+)] (Gpd1l, D3ZAP9); Glycerol-3-phosphate acyltransferase 2, mitochondrial (Gpat2, D3ZI76); 1-acylglycerol-3-phosphate O-acyltransferase 1; Lipin 2; Diacylglycerol O-acyltransferase 1 (Dgat1, Q9ERM3)

## Metabolites
Clupanodonoyl-CoA; Coenzyme A; DG(16:1(9Z)/18:3(6Z,9Z,12Z)/0:0); Dihydroxyacetone phosphate; Glycerol 3-phosphate; Hydrogen Ion; LPA(16:1(9Z)/0:0); NAD; NADH; PA(16:1(9Z)/18:3(6Z,9Z,12Z)); Palmitoleyl-CoA; Phosphate; TG(16:1(9Z)/18:3(6Z,9Z,12Z)/22:5(7Z,10Z,13Z,16Z,19Z)); Water; gamma-Linolenoyl-CoA

## Description
A triglyceride (TG, triacylglycerol, TAG, or triacylglyceride) is an ester derived from glycerol and three fatty acids. Triglycerides are the main constituents of body fat in humans and other animals, as well as vegetable fat. They are also present in the blood to enable the bidirectional transference of adipose fat and blood glucose from the liver, and are a major component of human skin oils (Wikipedia). De novo biosynthesis of triglycerides is also known as the phosphatidic acid pathway, and it is mainly associated with the liver and adipose tissue. All membrane-localized enzymes are coloured dark green in the image. First, dihydroxyacetone phosphate (or glycerone phosphate) from glycolysis is used by the cytosolic enzyme glycerol-3-phosphate dehydrogenase [NAD(+)] to synthesize sn-glycerol 3-phosphate. Second, the mitochondrial outer membrane enzyme glycerol-3-phosphate acyltransferase esterifies an acyl-group to the sn-1 position of sn-glycerol 3-phosphate to form 1-acyl-sn-glycerol 3-phosphate (lysophosphatidic acid or LPA). The next three steps are localized to the endoplasmic reticulum membrane. The enzyme 1-acyl-sn-glycerol-3-phosphate acyltransferase converts LPA into phosphatidic acid (1,2-diacyl-sn-glycerol 3-phosphate) by esterifying an acyl-group to the sn-2 position of the glycerol backbone. Next, magnesium-dependent phosphatidate phosphatase catalyzes the conversion of phosphatidic acid into diacylglycerol. Last, the enzyme diacylglycerol O-acyltransferase synthesizes triacylglycerol from diacylglycerol and a fatty acyl-CoA.